Glycerophospholipid Metabolism in Escherichia coli str. K-12 substr. MG1655 (part 2 of 2)
Subsystem of Model Exported from COBRA Toolbox (bossben/Virginia-iGEM-2019), a genome-scale metabolic model of Escherichia coli str. K-12 substr. MG1655. It holds 246 reactions and 24 genes.

reaction | equation | compartment | EC | gene rule | PMID
Phospholipase A1 (phosphatidylethanolamine, n-C16:0) (periplasm) | H2O + Phosphatidylethanolamine (dihexadecanoyl, n-C16:0) => Hexadecanoate (n-C16:0) + H+ + 2-Acyl-sn-glycero-3-phosphoethanolamine (n-C16:0) | periplasm | 3.1.1.32 | pldA [b3821] | -
Phospholipase A1 (phosphatidylethanolamine, n-C16:1) (periplasm) | H2O + Phosphatidylethanolamine (dihexadec-9enoyl, n-C16:1) => H+ + 2-Acyl-sn-glycero-3-phosphoethanolamine (n-C16:1) + Hexadecenoate (n-C16:1) | periplasm | - | pldA [b3821] | -
Phospholipase A1 (phosphatidylethanolamine, n-C12:0) (periplasm) | H2O + Phosphatidylethanolamine (didodecanoyl, n-C12:0) => H+ + Dodecanoate (n-C12:0) + 2-Acyl-sn-glycero-3-phosphoethanolamine (n-C12:0) | periplasm | - | pldA [b3821] | -
Phospholipase A1 (phosphatidylethanolamine, n-C18:1) (periplasm) | H2O + Phosphatidylethanolamine (dioctadec-11-enoyl, n-C18:1) => Octadecenoate (n-C18:1) + H+ + 2-Acyl-sn-glycero-3-phosphoethanolamine (n-C18:1) | periplasm | - | pldA [b3821] | -
Phosphatidylglycerol phosphate phosphatase (periplasm, n-C14:0) | H2O + Phosphatidylglycerophosphate (ditetradecanoyl, n-C14:0) => Phosphatidylglycerol (ditetradecanoyl, n-C14:0) + Phosphate | periplasm | - | pgpA [b0418] or pgpB [b1278] | -
Phospholipase A1 (phosphatidylglycerol, n-C14:0) (periplasm) | H2O + Phosphatidylglycerol (ditetradecanoyl, n-C14:0) => H+ + Tetradecanoate (n-C14:0) + 2-Acyl-sn-glycero-3-phosphoglycerol (n-C14:0) | periplasm | - | pldA [b3821] | -
Phospholipase A2 (phosphatidylglycerol, n-C14:0) (periplasm) | H2O + Phosphatidylglycerol (ditetradecanoyl, n-C14:0) => H+ + Tetradecanoate (n-C14:0) + 1-Acyl-sn-glycero-3-phosphoglycerol (n-C14:0) | periplasm | - | pldA [b3821] | -
Lysophospholipase L1 (2-acylglycerophosphoglycerol, n-C14:0) (periplasm) | H2O + 1-Acyl-sn-glycero-3-phosphoglycerol (n-C14:0) => H+ + Tetradecanoate (n-C14:0) + Glycerophosphoglycerol | periplasm | - | tesA [b0494] | -
Glycerophosphodiester phosphodiesterase (Glycerophosphoglycerol) | H2O + Glycerophosphoglycerol => H+ + Glycerol + Glycerol 3-phosphate | periplasm | 3.1.4.46 | glpQ [b2239] | -
Cardiolipin synthase (periplasmic, n-C18:0) | 2 Phosphatidylglycerol (dioctadecanoyl, n-C18:0) <=> Glycerol + Cardiolipin (tetraoctadecanoyl, n-C18:0) | periplasm | - | clsA [b1249] or clsB [b0789] | -
Cardiolipin hydrolase (periplasm, n-C18:0) | H2O + Cardiolipin (tetraoctadecanoyl, n-C18:0) => H+ + Phosphatidylglycerol (dioctadecanoyl, n-C18:0) + 1,2-dioctadecanoyl-sn-glycerol 3-phosphate | periplasm | - | - | -
Phosphatidate phosphatase (periplasmic, n-C18:0) | H2O + 1,2-dioctadecanoyl-sn-glycerol 3-phosphate => 1,2-Diacyl-sn-glycerol (dioctadecanoyl, n-C18:0) + Phosphate | periplasm | - | pgpB [b1278] | -
Phospholipase A2 (phosphatidate, n-C18:0) (periplasm) | H2O + 1,2-dioctadecanoyl-sn-glycerol 3-phosphate => 1-octadecanoyl-sn-glycerol 3-phosphate + H+ + Octadecanoate (n-C18:0) | periplasm | 3.1.1.4 | pldA [b3821] | -
Lysophospholipase L1 (2-acylglycerophosphotidate, n-C18:0) (periplasm) | 1-octadecanoyl-sn-glycerol 3-phosphate + H2O => H+ + Octadecanoate (n-C18:0) + Glycerol 3-phosphate | periplasm | 3.1.1.5 | tesA [b0494] | -
Phospholipase A1 (phosphatidate, n-C18:0) (periplasm) | H2O + 1,2-dioctadecanoyl-sn-glycerol 3-phosphate => Octadecanoate (n-C18:0) + 2-octadecanoyl-sn-glycerol 3-phosphate | periplasm | 3.1.1.32 | pldA [b3821] | -
Phospholipase A1 (phosphatidylglycerol, n-C18:0) (periplasm) | H2O + Phosphatidylglycerol (dioctadecanoyl, n-C18:0) => H+ + 2-Acyl-sn-glycero-3-phosphoglycerol (n-C18:0) + Octadecanoate (n-C18:0) | periplasm | - | pldA [b3821] | -
Phospholipase A2 (phosphatidylglycerol, n-C18:0) (periplasm) | H2O + Phosphatidylglycerol (dioctadecanoyl, n-C18:0) => H+ + Octadecanoate (n-C18:0) + 1-Acyl-sn-glycero-3-phosphoglycerol (n-C18:0) | periplasm | - | pldA [b3821] | -
Lysophospholipase L1 (2-acylglycerophosphoglycerol, n-C18:0) (periplasm) | H2O + 1-Acyl-sn-glycero-3-phosphoglycerol (n-C18:0) => H+ + Octadecanoate (n-C18:0) + Glycerophosphoglycerol | periplasm | - | tesA [b0494] | -
Cardiolipin synthase (periplasmic, n-C18:1) | 2 Phosphatidylglycerol (dioctadec-11-enoyl, n-C18:1) <=> Glycerol + Cardiolipin (tetraoctadec-11-enoyl, n-C18:1) | periplasm | - | clsA [b1249] or clsB [b0789] | -
Cardiolipin hydrolase (periplasm, n-C18:1) | H2O + Cardiolipin (tetraoctadec-11-enoyl, n-C18:1) => H+ + Phosphatidylglycerol (dioctadec-11-enoyl, n-C18:1) + 1,2-dioctadec-11-enoyl-sn-glycerol 3-phosphate | periplasm | - | - | -
Phospholipase A1 (phosphatidate, n-C18:1) (periplasm) | H2O + 1,2-dioctadec-11-enoyl-sn-glycerol 3-phosphate => Octadecenoate (n-C18:1) + 2-octadec-11-enoyl-sn-glycerol 3-phosphate | periplasm | - | pldA [b3821] | -
Phospholipase A2 (phosphatidate, n-C18:1) (periplasm) | H2O + 1,2-dioctadec-11-enoyl-sn-glycerol 3-phosphate => Octadecenoate (n-C18:1) + H+ + 1-octadec-11-enoyl-sn-glycerol 3-phosphate | periplasm | - | pldA [b3821] | -
Lysophospholipase L1 (2-acylglycerophosphotidate, n-C18:1) (periplasm) | H2O + 1-octadec-11-enoyl-sn-glycerol 3-phosphate => Octadecenoate (n-C18:1) + H+ + Glycerol 3-phosphate | periplasm | - | tesA [b0494] | -
Phosphatidate phosphatase (periplasmic, n-C18:1) | H2O + 1,2-dioctadec-11-enoyl-sn-glycerol 3-phosphate => 1,2-Diacyl-sn-glycerol (dioctadec-11-enoyl, n-C18:1) + Phosphate | periplasm | - | pgpB [b1278] | -
Phospholipase A1 (phosphatidylglycerol, n-C18:1) (periplasm) | H2O + Phosphatidylglycerol (dioctadec-11-enoyl, n-C18:1) => 2-Acyl-sn-glycero-3-phosphoglycerol (n-C18:1) + Octadecenoate (n-C18:1) + H+ | periplasm | - | pldA [b3821] | -
Phospholipase A2 (phosphatidylglycerol, n-C18:1) (periplasm) | H2O + Phosphatidylglycerol (dioctadec-11-enoyl, n-C18:1) => Octadecenoate (n-C18:1) + 1-Acyl-sn-glycero-3-phosphoglycerol (n-C18:1) + H+ | periplasm | - | pldA [b3821] | -
Lysophospholipase L1 (2-acylglycerophosphoglycerol, n-C18:1) (periplasm) | H2O + 1-Acyl-sn-glycero-3-phosphoglycerol (n-C18:1) => Octadecenoate (n-C18:1) + H+ + Glycerophosphoglycerol | periplasm | - | tesA [b0494] | -
Cardiolipin synthase (periplasmic, n-C12:0) | 2 Phosphatidylglycerol (didodecanoyl, n-C12:0) <=> Cardiolipin (tetradodecanoyl, n-C12:0) + Glycerol | periplasm | - | clsB [b0789] or clsA [b1249] | -
Cardiolipin hydrolase (periplasm, n-C12:0) | Cardiolipin (tetradodecanoyl, n-C12:0) + H2O => H+ + 1,2-didodecanoyl-sn-glycerol 3-phosphate + Phosphatidylglycerol (didodecanoyl, n-C12:0) | periplasm | - | - | -
Phosphatidate phosphatase (periplasmic, n-C12:0) | H2O + 1,2-didodecanoyl-sn-glycerol 3-phosphate => 1,2-Diacyl-sn-glycerol (didodecanoyl, n-C12:0) + Phosphate | periplasm | - | pgpB [b1278] | -
Phospholipase A2 (phosphatidate, n-C12:0) (periplasm) | H2O + 1,2-didodecanoyl-sn-glycerol 3-phosphate => 1-dodecanoyl-sn-glycerol 3-phosphate + H+ + Dodecanoate (n-C12:0) | periplasm | 3.1.1.4 | pldA [b3821] | -
Lysophospholipase L1 (2-acylglycerophosphotidate, n-C12:0) (periplasm) | 1-dodecanoyl-sn-glycerol 3-phosphate + H2O => H+ + Dodecanoate (n-C12:0) + Glycerol 3-phosphate | periplasm | 3.1.1.5 | tesA [b0494] | -
Phospholipase A1 (phosphatidate, n-C12:0) (periplasm) | H2O + 1,2-didodecanoyl-sn-glycerol 3-phosphate => Dodecanoate (n-C12:0) + 2-dodecanoyl-sn-glycerol 3-phosphate | periplasm | 3.1.1.32 | pldA [b3821] | -
Phospholipase A1 (phosphatidylglycerol, n-C12:0) (periplasm) | H2O + Phosphatidylglycerol (didodecanoyl, n-C12:0) => H+ + 2-Acyl-sn-glycero-3-phosphoglycerol (n-C12:0) + Dodecanoate (n-C12:0) | periplasm | - | pldA [b3821] | -
Phospholipase A2 (phosphatidylglycerol, n-C12:0) (periplasm) | H2O + Phosphatidylglycerol (didodecanoyl, n-C12:0) => H+ + Dodecanoate (n-C12:0) + 1-Acyl-sn-glycero-3-phosphoglycerol (n-C12:0) | periplasm | - | pldA [b3821] | -
Lysophospholipase L1 (2-acylglycerophosphoglycerol, n-C12:0) (periplasm) | H2O + 1-Acyl-sn-glycero-3-phosphoglycerol (n-C12:0) => H+ + Glycerophosphoglycerol + Dodecanoate (n-C12:0) | periplasm | - | tesA [b0494] | -
Cardiolipin synthase (periplasmic, n-C16:0) | 2 Phosphatidylglycerol (dihexadecanoyl, n-C16:0) <=> Glycerol + Cardiolipin (tetrahexadecanoyl, n-C16:0) | periplasm | - | clsB [b0789] or clsA [b1249] | -
Cardiolipin hydrolase (periplasm, n-C16:0) | H2O + Cardiolipin (tetrahexadecanoyl, n-C16:0) => H+ + Phosphatidylglycerol (dihexadecanoyl, n-C16:0) + 1,2-dihexadecanoyl-sn-glycerol 3-phosphate | periplasm | - | - | -
Phosphatidate phosphatase (periplasmic, n-C16:0) | H2O + 1,2-dihexadecanoyl-sn-glycerol 3-phosphate => Phosphate + 1,2-Diacyl-sn-glycerol (dihexadecanoyl, n-C16:0) | periplasm | 3.1.3.4 | pgpB [b1278] | -
Phospholipase A2 (phosphatidate, n-C16:0) (periplasm) | H2O + 1,2-dihexadecanoyl-sn-glycerol 3-phosphate => Hexadecanoate (n-C16:0) + H+ + 1-hexadecanoyl-sn-glycerol 3-phosphate | periplasm | 3.1.1.4 | pldA [b3821] | -
Lysophospholipase L1 (2-acylglycerophosphotidate, n-C16:0) (periplasm) | H2O + 1-hexadecanoyl-sn-glycerol 3-phosphate => Hexadecanoate (n-C16:0) + H+ + Glycerol 3-phosphate | periplasm | 3.1.1.5 | tesA [b0494] | -
Phospholipase A1 (phosphatidate, n-C16:0) (periplasm) | H2O + 1,2-dihexadecanoyl-sn-glycerol 3-phosphate => Hexadecanoate (n-C16:0) + 2-hexadecanoyl-sn-glycerol 3-phosphate | periplasm | 3.1.1.32 | pldA [b3821] | -
Phospholipase A2 (phosphatidylglycerol, n-C16:0) (periplasm) | H2O + Phosphatidylglycerol (dihexadecanoyl, n-C16:0) => Hexadecanoate (n-C16:0) + H+ + 1-Acyl-sn-glycero-3-phosphoglycerol (n-C16:0) | periplasm | - | pldA [b3821] | -
Lysophospholipase L1 (2-acylglycerophosphoglycerol, n-C16:0) (periplasm) | H2O + 1-Acyl-sn-glycero-3-phosphoglycerol (n-C16:0) => Hexadecanoate (n-C16:0) + H+ + Glycerophosphoglycerol | periplasm | - | tesA [b0494] | -
Phospholipase A1 (phosphatidylglycerol, n-C16:0) (periplasm) | H2O + Phosphatidylglycerol (dihexadecanoyl, n-C16:0) => Hexadecanoate (n-C16:0) + H+ + 2-Acyl-sn-glycero-3-phosphoglycerol (n-C16:0) | periplasm | - | pldA [b3821] | -
Cardiolipin synthase (periplasmic, n-C16:1) | 2 Phosphatidylglycerol (dihexadec-9-enoyl, n-C16:1) <=> Cardiolipin (tetrahexadec-9-enoyl, n-C16:1) + Glycerol | periplasm | - | clsA [b1249] or clsB [b0789] | -
Cardiolipin hydrolase (periplasm, n-C16:1) | Cardiolipin (tetrahexadec-9-enoyl, n-C16:1) + H2O => H+ + 1,2-dihexadec-9-enoyl-sn-glycerol 3-phosphate + Phosphatidylglycerol (dihexadec-9-enoyl, n-C16:1) | periplasm | - | - | -
Phosphatidate phosphatase (periplasmic, n-C16:1) | H2O + 1,2-dihexadec-9-enoyl-sn-glycerol 3-phosphate => 1,2-Diacyl-sn-glycerol (dihexadec-9-enoyl, n-C16:1) + Phosphate | periplasm | - | pgpB [b1278] | -
Phospholipase A2 (phosphatidate, n-C16:1) (periplasm) | H2O + 1,2-dihexadec-9-enoyl-sn-glycerol 3-phosphate => H+ + 1-hexadec-9-enoyl-sn-glycerol 3-phosphate + Hexadecenoate (n-C16:1) | periplasm | - | pldA [b3821] | -
Lysophospholipase L1 (2-acylglycerophosphotidate, n-C16:1) (periplasm) | H2O + 1-hexadec-9-enoyl-sn-glycerol 3-phosphate => H+ + Glycerol 3-phosphate + Hexadecenoate (n-C16:1) | periplasm | - | tesA [b0494] | -
Phospholipase A1 (phosphatidate, n-C16:1) (periplasm) | H2O + 1,2-dihexadec-9-enoyl-sn-glycerol 3-phosphate => 2-hexadec-9-enoyl-sn-glycerol 3-phosphate + Hexadecenoate (n-C16:1) | periplasm | - | pldA [b3821] | -
Phospholipase A1 (phosphatidylglycerol, n-C16:1) (periplasm) | H2O + Phosphatidylglycerol (dihexadec-9-enoyl, n-C16:1) => H+ + 2-Acyl-sn-glycero-3-phosphoglycerol (n-C16:1) + Hexadecenoate (n-C16:1) | periplasm | - | pldA [b3821] | -
Phospholipase A2 (phosphatidylglycerol, n-C16:1) (periplasm) | H2O + Phosphatidylglycerol (dihexadec-9-enoyl, n-C16:1) => H+ + 1-Acyl-sn-glycero-3-phosphoglycerol (n-C16:1) + Hexadecenoate (n-C16:1) | periplasm | - | pldA [b3821] | -
Lysophospholipase L1 (2-acylglycerophosphoglycerol, n-C16:1) (periplasm) | H2O + 1-Acyl-sn-glycero-3-phosphoglycerol (n-C16:1) => H+ + Glycerophosphoglycerol + Hexadecenoate (n-C16:1) | periplasm | - | tesA [b0494] | -
Cardiolipin synthase (periplasmic, n-C14:0) | 2 Phosphatidylglycerol (ditetradecanoyl, n-C14:0) <=> Cardiolipin (tetratetradecanoyl, n-C14:0) + Glycerol | periplasm | - | clsA [b1249] or clsB [b0789] | -
Cardiolipin hydrolase (periplasm, n-C14:0) | H2O + Cardiolipin (tetratetradecanoyl, n-C14:0) => H+ + Phosphatidylglycerol (ditetradecanoyl, n-C14:0) + 1,2-ditetradecanoyl-sn-glycerol 3-phosphate | periplasm | - | - | -
Phosphatidate phosphatase (periplasmic, n-C14:0) | H2O + 1,2-ditetradecanoyl-sn-glycerol 3-phosphate => 1,2-Diacyl-sn-glycerol (ditetradecanoyl, n-C14:0) + Phosphate | periplasm | - | pgpB [b1278] | -
Phospholipase A2 (phosphatidate, n-C14:0) (periplasm) | H2O + 1,2-ditetradecanoyl-sn-glycerol 3-phosphate => H+ + Tetradecanoate (n-C14:0) + 1-tetradecanoyl-sn-glycerol 3-phosphate | periplasm | 3.1.1.4 | pldA [b3821] | -
Lysophospholipase L1 (2-acylglycerophosphotidate, n-C14:0) (periplasm) | H2O + 1-tetradecanoyl-sn-glycerol 3-phosphate => H+ + Tetradecanoate (n-C14:0) + Glycerol 3-phosphate | periplasm | 3.1.1.5 | tesA [b0494] | -
Phospholipase A1 (phosphatidate, n-C14:0) (periplasm) | H2O + 1,2-ditetradecanoyl-sn-glycerol 3-phosphate => 2-tetradecanoyl-sn-glycerol 3-phosphate + Tetradecanoate (n-C14:0) | periplasm | 3.1.1.32 | pldA [b3821] | -
Cardiolipin synthase (periplasmic, n-C14:1) | 2 Phosphatidylglycerol (ditetradec-7-enoyl, n-C14:1) <=> Cardiolipin (tetratetradec-7-enoyl, n-C14:1) + Glycerol | periplasm | - | clsA [b1249] or clsB [b0789] | -
Cardiolipin hydrolase (periplasm, n-C14:1) | H2O + Cardiolipin (tetratetradec-7-enoyl, n-C14:1) => H+ + Phosphatidylglycerol (ditetradec-7-enoyl, n-C14:1) + 1,2-ditetradec-7-enoyl-sn-glycerol 3-phosphate | periplasm | - | - | -
Phosphatidate phosphatase (periplasmic, n-C14:1) | H2O + 1,2-ditetradec-7-enoyl-sn-glycerol 3-phosphate => 1,2-Diacyl-sn-glycerol (ditetradec-7-enoyl, n-C14:1) + Phosphate | periplasm | - | pgpB [b1278] | -
Phospholipase A2 (phosphatidate, n-C14:1) (periplasm) | H2O + 1,2-ditetradec-7-enoyl-sn-glycerol 3-phosphate => H+ + Tetradecenoate (n-C14:1) + 1-tetradec-7-enoyl-sn-glycerol 3-phosphate | periplasm | 3.1.1.4 | pldA [b3821] | -
Lysophospholipase L1 (2-acylglycerophosphotidate, n-C14:1) (periplasm) | H2O + 1-tetradec-7-enoyl-sn-glycerol 3-phosphate => H+ + Tetradecenoate (n-C14:1) + Glycerol 3-phosphate | periplasm | 3.1.1.5 | tesA [b0494] | -
Phospholipase A1 (phosphatidate, n-C14:1) (periplasm) | H2O + 1,2-ditetradec-7-enoyl-sn-glycerol 3-phosphate => 2-tetradec-7-enoyl-sn-glycerol 3-phosphate + Tetradecenoate (n-C14:1) | periplasm | 3.1.1.32 | pldA [b3821] | -
Phospholipase A1 (phosphatidylglycerol, n-C14:1) (periplasm) | H2O + Phosphatidylglycerol (ditetradec-7-enoyl, n-C14:1) => H+ + Tetradecenoate (n-C14:1) + 2-Acyl-sn-glycero-3-phosphoglycerol (n-C14:1) | periplasm | - | pldA [b3821] | -
Phospholipase A2 (phosphatidylglycerol, n-C14:1) (periplasm) | H2O + Phosphatidylglycerol (ditetradec-7-enoyl, n-C14:1) => H+ + Tetradecenoate (n-C14:1) + 1-Acyl-sn-glycero-3-phosphoglycerol (n-C14:1) | periplasm | - | pldA [b3821] | -
Lysophospholipase L1 (2-acylglycerophosphoglycerol, n-C14:1) (periplasm) | H2O + 1-Acyl-sn-glycero-3-phosphoglycerol (n-C14:1) => H+ + Tetradecenoate (n-C14:1) + Glycerophosphoglycerol | periplasm | - | tesA [b0494] | -
Phosphatidylglycerol phosphate phosphatase (periplasm, n-C14:1) | H2O + Phosphatidylglycerophosphate (ditetradec-7-enoyl, n-C14:1) => Phosphatidylglycerol (ditetradec-7-enoyl, n-C14:1) + Phosphate | periplasm | - | pgpA [b0418] or pgpB [b1278] | -
Phosphatidylglycerol phosphate phosphatase (periplasm, n-C16:0) | H2O + Phosphatidylglycerophosphate (dihexadecanoyl, n-C16:0) => Phosphatidylglycerol (dihexadecanoyl, n-C16:0) + Phosphate | periplasm | 3.1.3.27 | pgpA [b0418] or pgpB [b1278] | -
Phosphatidylglycerol phosphate phosphatase (periplasm, n-C18:0) | H2O + Phosphatidylglycerophosphate (dioctadecanoyl, n-C18:0) => Phosphatidylglycerol (dioctadecanoyl, n-C18:0) + Phosphate | periplasm | 3.1.3.27 | pgpA [b0418] or pgpB [b1278] | -
Phospholipase A1 (phosphatidylethanolamine, n-C18:0) (periplasm) | H2O + Phosphatidylethanolamine (dioctadecanoyl, n-C18:0) => H+ + Octadecanoate (n-C18:0) + 2-Acyl-sn-glycero-3-phosphoethanolamine (n-C18:0) | periplasm | 3.1.1.32 | pldA [b3821] | -
Glycerophosphodiester phosphodiesterase (Glycerophosphoserine) | Glycerophosphoserine + H2O => H+ + Glycerol 3-phosphate + L-Serine | cytoplasm | 3.1.4.46 | ugpQ [b3449] | -
Lysophospholipase L2 (2-acylglycerophosphotidate, n-C14:1) | 2-tetradec-7-enoyl-sn-glycerol 3-phosphate + H2O => 2 H+ + Glycerol 3-phosphate + Tetradecenoate (n-C14:1) | cytoplasm | 3.1.1.5 | pldB [b3825] | -
Phospholipase A2 (phosphatidylethanolamine, n-C14:0) (periplasm) | Phosphatidylethanolamine (ditetradecanoyl, n-C14:0) + H2O => H+ + Tetradecanoate (n-C14:0) + 1-Acyl-sn-glycero-3-phosphoethanolamine (n-C14:0) | periplasm | - | pldA [b3821] | -
Lysophospholipase L1 (2-acylglycerophosphoethanolamine, n-C14:0) (periplasm) | H2O + 1-Acyl-sn-glycero-3-phosphoethanolamine (n-C14:0) => H+ + Sn-Glycero-3-phosphoethanolamine + Tetradecanoate (n-C14:0) | periplasm | - | tesA [b0494] | -
Glycerophosphodiester phosphodiesterase (Glycerophosphoethanolamine) | H2O + Sn-Glycero-3-phosphoethanolamine => H+ + Glycerol 3-phosphate + Ethanolamine | periplasm | 3.1.4.2, 3.1.4.46 | glpQ [b2239] | -
Phospholipase A2 (phosphatidylethanolamine, n-C16:0) (periplasm) | H2O + Phosphatidylethanolamine (dihexadecanoyl, n-C16:0) => Hexadecanoate (n-C16:0) + H+ + 1-Acyl-sn-glycero-3-phosphoethanolamine (n-C16:0) | periplasm | - | pldA [b3821] | -
Lysophospholipase L1 (2-acylglycerophosphoethanolamine, n-C16:0) (periplasm) | H2O + 1-Acyl-sn-glycero-3-phosphoethanolamine (n-C16:0) => Hexadecanoate (n-C16:0) + H+ + Sn-Glycero-3-phosphoethanolamine | periplasm | - | tesA [b0494] | -
Aldose reductase (acetol) | H+ + Acetol cytosol + NADH => NAD+ + (R)-Propane-1,2-diol | cytoplasm | - | gldA [b3945] | -
Phospholipase A2 (phosphatidylethanolamine, n-C14:1) (periplasm) | H2O + Phosphatidylethanolamine (ditetradec-7-enoyl, n-C14:1) => H+ + Tetradecenoate (n-C14:1) + 1-Acyl-sn-glycero-3-phosphoethanolamine (n-C14:1) | periplasm | - | pldA [b3821] | -
Lysophospholipase L1 (2-acylglycerophosphoethanolamine, n-C14:1) (periplasm) | H2O + 1-Acyl-sn-glycero-3-phosphoethanolamine (n-C14:1) => H+ + Sn-Glycero-3-phosphoethanolamine + Tetradecenoate (n-C14:1) | periplasm | - | tesA [b0494] | -
Phospholipase A2 (phosphatidylethanolamine, n-C18:1) (periplasm) | H2O + Phosphatidylethanolamine (dioctadec-11-enoyl, n-C18:1) => Octadecenoate (n-C18:1) + H+ + 1-Acyl-sn-glycero-3-phosphoethanolamine (n-C18:1) | periplasm | - | pldA [b3821] | -
Lysophospholipase L1 (2-acylglycerophosphoethanolamine, n-C18:1) (periplasm) | H2O + 1-Acyl-sn-glycero-3-phosphoethanolamine (n-C18:1) => Octadecenoate (n-C18:1) + H+ + Sn-Glycero-3-phosphoethanolamine | periplasm | - | tesA [b0494] | -
Phosphatidylglycerol phosphate phosphatase (periplasm, n-C14:0) | H2O + Phosphatidylglycerophosphate (didodecanoyl, n-C12:0) => Phosphatidylglycerol (didodecanoyl, n-C12:0) + Phosphate | periplasm | 3.1.3.27 | pgpA [b0418] or pgpB [b1278] | -
Phosphatidylglycerol phosphate phosphatase (periplasm, n-C18:1) | H2O + Phosphatidylglycerophosphate (dioctadec-11-enoyl, n-C18:1) => Phosphatidylglycerol (dioctadec-11-enoyl, n-C18:1) + Phosphate | periplasm | 3.1.3.27 | pgpA [b0418] or pgpB [b1278] | -
Phospholipase A1 (phosphatidylethanolamine, n-C14:1) (periplasm) | H2O + Phosphatidylethanolamine (ditetradec-7-enoyl, n-C14:1) => H+ + 2-Acyl-sn-glycero-3-phosphoethanolamine (n-C14:1) + Tetradecenoate (n-C14:1) | periplasm | - | pldA [b3821] | -
Lysophospholipase L2 (2-acylglycerophosphoethanolamine, n-C16:0) | 2-Acyl-sn-glycero-3-phosphoethanolamine (n-C16:0) + H2O => H+ + Sn-Glycero-3-phosphoethanolamine + Hexadecanoate (n-C16:0) | cytoplasm | 3.1.1.5 | pldB [b3825] | -
2-acyl-glycerophospho-ethanolamine acyltransferase (n-C16:0) | ATP + 2-Acyl-sn-glycero-3-phosphoethanolamine (n-C16:0) + Hexadecanoate (n-C16:0) => Diphosphate + Phosphatidylethanolamine (dihexadecanoyl, n-C16:0) + AMP | cytoplasm | 2.3.1.40 | aas [b2836] | -
2-acyl-glycerophospho-glycerol acyltransferase (n-C16:0) | ATP + 2-Acyl-sn-glycero-3-phosphoglycerol (n-C16:0) + Hexadecanoate (n-C16:0) => Diphosphate + Phosphatidylglycerol (dihexadecanoyl, n-C16:0) + AMP | cytoplasm | - | aas [b2836] | -
Lysophospholipase L2 (2-acylglycerophosphoglycerol, n-C14:0) | 2-Acyl-sn-glycero-3-phosphoglycerol (n-C14:0) + H2O => H+ + Glycerophosphoglycerol + Tetradecanoate (n-C14:0) | cytoplasm | - | pldB [b3825] | -
Lysophospholipase L2 (2-acylglycerophosphoglycerol, n-C16:0) | 2-Acyl-sn-glycero-3-phosphoglycerol (n-C16:0) + H2O => H+ + Glycerophosphoglycerol + Hexadecanoate (n-C16:0) | cytoplasm | - | pldB [b3825] | -
Lysophospholipase L2 (2-acylglycerophosphoglycerol, n-C12:0) | 2-Acyl-sn-glycero-3-phosphoglycerol (n-C12:0) + H2O => H+ + Glycerophosphoglycerol + Dodecanoate (n-C12:0) | cytoplasm | - | pldB [b3825] | -
2-acyl-glycerophospho-ethanolamine acyltransferase (n-C12:0) | 2-Acyl-sn-glycero-3-phosphoethanolamine (n-C12:0) + ATP + Dodecanoate (n-C12:0) => Phosphatidylethanolamine (didodecanoyl, n-C12:0) + Diphosphate + AMP | cytoplasm | - | aas [b2836] | -
2-acyl-glycerophospho-glycerol acyltransferase (n-C12:0) | 2-Acyl-sn-glycero-3-phosphoglycerol (n-C12:0) + ATP + Dodecanoate (n-C12:0) => Phosphatidylglycerol (didodecanoyl, n-C12:0) + Diphosphate + AMP | cytoplasm | - | aas [b2836] | -
Phosphatidylglycerol phosphate phosphatase (periplasm, n-C16:1) | H2O + Phosphatidylglycerophosphate (dihexadec-9-enoyl, n-C16:1) => Phosphatidylglycerol (dihexadec-9-enoyl, n-C16:1) + Phosphate | periplasm | 3.1.3.27 | pgpA [b0418] or pgpB [b1278] | -
Lysophospholipase L2 (2-acylglycerophosphoethanolamine, n-C12:0) | 2-Acyl-sn-glycero-3-phosphoethanolamine (n-C12:0) + H2O => H+ + Sn-Glycero-3-phosphoethanolamine + Dodecanoate (n-C12:0) | cytoplasm | - | pldB [b3825] | -
Phospholipase A2 (phosphatidylethanolamine, n-C12:0) (periplasm) | H2O + Phosphatidylethanolamine (didodecanoyl, n-C12:0) => H+ + 1-Acyl-sn-glycero-3-phosphoethanolamine (n-C12:0) + Dodecanoate (n-C12:0) | periplasm | - | pldA [b3821] | -
Lysophospholipase L1 (2-acylglycerophosphoethanolamine, n-C12:0) (periplasm) | H2O + 1-Acyl-sn-glycero-3-phosphoethanolamine (n-C12:0) => H+ + Sn-Glycero-3-phosphoethanolamine + Dodecanoate (n-C12:0) | periplasm | - | tesA [b0494] | -
Lysophospholipase L2 (2-acylglycerophosphotidate, n-C14:0) | 2-tetradecanoyl-sn-glycerol 3-phosphate + H2O => 2 H+ + Glycerol 3-phosphate + Tetradecanoate (n-C14:0) | cytoplasm | 3.1.1.5 | pldB [b3825] | -
Lysophospholipase L2 (2-acylglycerophosphotidate, n-C16:0) | 2-hexadecanoyl-sn-glycerol 3-phosphate + H2O => 2 H+ + Glycerol 3-phosphate + Hexadecanoate (n-C16:0) | cytoplasm | 3.1.1.5 | pldB [b3825] | -
Lysophospholipase L2 (2-acylglycerophosphotidate, n-C16:1) | H2O + 2-hexadec-9-enoyl-sn-glycerol 3-phosphate => 2 H+ + Hexadecenoate (n-C16:1) + Glycerol 3-phosphate | cytoplasm | - | pldB [b3825] | -
Lysophospholipase L2 (2-acylglycerophosphotidate, n-C18:0) | 2-octadecanoyl-sn-glycerol 3-phosphate + H2O => 2 H+ + Glycerol 3-phosphate + Octadecanoate (n-C18:0) | cytoplasm | 3.1.1.5 | pldB [b3825] | -
Lysophospholipase L2 (2-acylglycerophosphotidate, n-C18:1) | 2-octadec-11-enoyl-sn-glycerol 3-phosphate + H2O => 2 H+ + Glycerol 3-phosphate + Octadecenoate (n-C18:1) | cytoplasm | - | pldB [b3825] | -
Lysophospholipase L2 (2-acylglycerophosphotidate, n-C12:0) | 2-dodecanoyl-sn-glycerol 3-phosphate + H2O => 2 H+ + Glycerol 3-phosphate + Dodecanoate (n-C12:0) | cytoplasm | 3.1.1.5 | pldB [b3825] | -
Phospholipase A2 (phosphatidylethanolamine, n-C16:1) (periplasm) | H2O + Phosphatidylethanolamine (dihexadec-9enoyl, n-C16:1) => H+ + 1-Acyl-sn-glycero-3-phosphoethanolamine (n-C16:1) + Hexadecenoate (n-C16:1) | periplasm | - | pldA [b3821] | -
Lysophospholipase L1 (2-acylglycerophosphoethanolamine, n-C16:1) (periplasm) | H2O + 1-Acyl-sn-glycero-3-phosphoethanolamine (n-C16:1) => H+ + Sn-Glycero-3-phosphoethanolamine + Hexadecenoate (n-C16:1) | periplasm | - | tesA [b0494] | -
Phospholipase A2 (phosphatidylethanolamine, n-C18:0) (periplasm) | H2O + Phosphatidylethanolamine (dioctadecanoyl, n-C18:0) => H+ + Octadecanoate (n-C18:0) + 1-Acyl-sn-glycero-3-phosphoethanolamine (n-C18:0) | periplasm | - | pldA [b3821] | -
Lysophospholipase L1 (2-acylglycerophosphoethanolamine, n-C18:0) (periplasm) | H2O + 1-Acyl-sn-glycero-3-phosphoethanolamine (n-C18:0) => H+ + Sn-Glycero-3-phosphoethanolamine + Octadecanoate (n-C18:0) | periplasm | - | tesA [b0494] | -
Acyl-(acyl carrier protein):phosphate acyltransferase (C14:1) | H+ + Cis-tetradec-7-enoyl-[acyl-carrier protein] (n-C14:1) + Phosphate => Tetradecanoyl-phosphate (n-C14:1) + Acyl carrier protein | cytoplasm | - | acpP [b1094] and plsX [b1090] | -
Acylphosphatase (C14:1) | Tetradecanoyl-phosphate (n-C14:1) + H2O => 2 H+ + Phosphate + Tetradecenoate (n-C14:1) | cytoplasm | - | yccX [b0968] | -
Acyl-(acyl carrier protein):phosphate acyltransferase (C16:1) | H+ + Cis-hexadec-9-enoyl-[acyl-carrier protein] (n-C16:1) + Phosphate => Hexadecanoyl-phosphate (n-C16:1) + Acyl carrier protein | cytoplasm | - | acpP [b1094] and plsX [b1090] | -
Acylphosphatase (C16:1) | Hexadecanoyl-phosphate (n-C16:1) + H2O => 2 H+ + Hexadecenoate (n-C16:1) + Phosphate | cytoplasm | - | yccX [b0968] | -
Acyl-(acyl carrier protein):phosphate acyltransferase (C18:0) | H+ + Phosphate + Octadecanoyl-ACP (n-C18:0ACP) => Octadecanoyl-phosphate (n-C18:0) + Acyl carrier protein | cytoplasm | - | acpP [b1094] and plsX [b1090] | -
Acylphosphatase (C18:0) | H2O + Octadecanoyl-phosphate (n-C18:0) => 2 H+ + Octadecanoate (n-C18:0) + Phosphate | cytoplasm | - | yccX [b0968] | -
Acyl-(acyl carrier protein):phosphate acyltransferase (C12:0) | H+ + Phosphate + Dodecanoyl-ACP (n-C12:0ACP) => Dodecanoly-phosphate (n-C12:0) + Acyl carrier protein | cytoplasm | - | acpP [b1094] and plsX [b1090] | -
Acylphosphatase (C12:0) | Dodecanoly-phosphate (n-C12:0) + H2O => 2 H+ + Phosphate + Dodecanoate (n-C12:0) | cytoplasm | - | yccX [b0968] | -
Acyl-(acyl carrier protein):phosphate acyltransferase (C16:0) | H+ + Phosphate + Palmitoyl-ACP (n-C16:0ACP) => Hexadecanoyl-phosphate (n-C16:0) + Acyl carrier protein | cytoplasm | - | acpP [b1094] and plsX [b1090] | -
Acylphosphatase (C16:0) | Hexadecanoyl-phosphate (n-C16:0) + H2O => 2 H+ + Phosphate + Hexadecanoate (n-C16:0) | cytoplasm | - | yccX [b0968] | -
Acyl-(acyl carrier protein):phosphate acyltransferase (C18:1) | H+ + Phosphate + Cis-octadec-11-enoyl-[acyl-carrier protein] (n-C18:1) => Octadecanoyl-phosphate (n-C18:1) + Acyl carrier protein | cytoplasm | - | acpP [b1094] and plsX [b1090] | -
Acylphosphatase (C18:1) | H2O + Octadecanoyl-phosphate (n-C18:1) => 2 H+ + Octadecenoate (n-C18:1) + Phosphate | cytoplasm | - | yccX [b0968] | -
Acyl-(acyl carrier protein):phosphate acyltransferase (C14:0) | H+ + Phosphate + Myristoyl-ACP (n-C14:0ACP) => Tetradecanoyl-phosphate (n-C14:0) + Acyl carrier protein | cytoplasm | - | acpP [b1094] and plsX [b1090] | -
Acylphosphatase (C14:0) | Tetradecanoyl-phosphate (n-C14:0) + H2O => 2 H+ + Phosphate + Tetradecanoate (n-C14:0) | cytoplasm | - | yccX [b0968] | -